bin15.mdl (vicru93/Community-scale-metabolic-modelling-in-AD): superpathway of chorismate metabolism
Organism: an organism or community that the file does not name
3 reactions.
The model file names no subsystems; reactions are grouped by the subsystem or pathway that their identifiers have in BiGG, VMH, KEGG or MetaCyc, so a group may be only a fragment of its pathway.

reaction | equation | compartment | EC | gene rule | PMID
rxn08333_c0: 1,4-dihydroxy-2-naphthoate octaprenyltransferase | 1-4-Dihydroxy-2-naphthoate + Farnesylfarnesylgeraniol -> CO2 + PPi + 2-Demethylmenaquinol 8 | cytosol | 2.5.1.74 | - | -
rxn08353_c0: 5-demethylubiquinone-8 methyltransferase | 2-Octaprenyl-3-methyl-5-hydroxy-6-methoxy-1,4-benzoquinol + S-Adenosyl-L-methionine -> S-Adenosyl-homocysteine + H+ + Ubiquinol-8 | cytosol | 2.1.1.64 | - | -
rxn09039_c0: 2-Octaprenyl-6-methoxy-benzoquinol methylase | S-Adenosyl-L-methionine + 2-Octaprenyl-6-methoxy-1,4-benzoquinol -> S-Adenosyl-homocysteine + H+ + 2-Octaprenyl3-methyl-6-methoxy- 1,4-benzoquinol | cytosol | 2.1.1.201 | - | -